One subsystem of LPL_RA12 (Devlin-Moyer/macaw), a genome-scale metabolic model of Lactiplantibacillus plantarum WCFS1: 11 reactions and 11 genes.

- 2 NAD+ + CoA + (R)-Mevalonate ⇌ 2 NADH + 2 H+ + (S)-3-Hydroxy-3-methylglutaryl-CoA in the system. (R)-Mevalonate:NAD+ oxidoreductase (CoA-acetylating) (EC 1.1.1.88), encoded by lp_0447.
- ATP + (R)-Mevalonate ⇌ ADP + (R)-5-Phosphomevalonate in the system. ATP:(R)-mevalonate 5-phosphotransferase (EC 2.7.1.36), encoded by lp_1735.
- ATP + (R)-5-Phosphomevalonate ⇌ ADP + (R)-5-Diphosphomevalonate in the system. ATP:(R)-5-phosphomevalonate phosphotransferase (EC 2.7.4.2), encoded by lp_1733.
- ATP + (R)-5-Diphosphomevalonate ⇌ ADP + Orthophosphate + CO2 + Isopentenyl diphosphate in the system. ATP:(R)-5-diphosphomevalonate carboxy-lyase (adding ATP; isopentenyl-diphosphate-forming); (EC 4.1.1.33), encoded by lp_1734.
- Isopentenyl diphosphate ⇌ Dimethylallyl diphosphate in the system. Isopentenyl-diphosphate delta3-delta2-isomerase (EC 5.3.3.2), encoded by lp_1732.
- Isopentenyl diphosphate + Dimethylallyl diphosphate ⇌ Diphosphate + Geranyl diphosphate in the system. Dimethylallyl-diphosphate:isopentenyl-diphosphate dimethylallyltranstransferase (EC 2.5.1.1), encoded by lp_1602.
- Isopentenyl diphosphate + Geranyl diphosphate ⇌ Diphosphate + trans,trans-Farnesyl diphosphate in the system. Geranyl-diphosphate:isopentenyl-diphosphate geranyltrans-transferase (EC 2.5.1.10), encoded by lp_1602.
- Isopentenyl diphosphate + trans,trans-Farnesyl diphosphate ⇌ Diphosphate + Geranylgeranyl diphosphate in the system. trans,trans-Farnesyl-diphosphate:isopentenyl-diphosphate farnesyltranstransferase (EC 2.5.1.29), encoded by lp_1602.
- 8 Isopentenyl diphosphate + trans,trans-Farnesyl diphosphate ⇌ 8 Diphosphate + di-trans,poly-cis-Undecaprenyl diphosphate in the system. (2E,6E)-farnesyl-diphosphate:isopentenyl-diphosphate cistransferase (adding 8 isopentenyl units) (EC 2.5.1.31), encoded by lp_2051.
- 4 Isopentenyl diphosphate + trans,trans-Farnesyl diphosphate ⇌ 4 Diphosphate + all-trans-Heptaprenyl diphosphate in the system. (2E,6E)-farnesyl-diphosphate:isopentenyl-diphosphate farnesyltranstransferase (adding 4 isopentenyl units) (EC 2.5.1.30), encoded by lp_1066 or lp_1067 or lp_1134.
- ATP + 4-(Cytidine 5'-diphospho)-2-C-methyl-D-erythritol ⇌ ADP + 2-Phospho-4-(cytidine 5'-diphospho)-2-C-methyl-D-erythritol in the system. ATP:4-(Cytidine 5'-diphospho)-2-C-methyl-D-erythritol 2-phosphotransferase (EC 2.7.1.148), encoded by lp_0460.

Genes: lp_1734, lp_1732, lp_1602, lp_0447, lp_1735, lp_1733, lp_0460, lp_2051, lp_1066, lp_1067, lp_1134

Subsystem: Terpenoid backbone biosynthesis